One subsystem of Achromobacter xylosoxidans NJ810_G1325 (cristalzucsd/Achromobacter_xylosoxidans), a genome-scale metabolic model of Achromobacter xylosoxidans: 22 reactions and 39 genes.
The model file names no subsystems; reactions are grouped by the subsystem or pathway that their identifiers have in BiGG, VMH, KEGG or MetaCyc, so a group may be only a fragment of its pathway.

1. 3-deoxy-D-arabino-heptulosonate 7-phosphate synthetase, EC 2.5.1.54
   Phosphoenolpyruvate + D-Erythrose 4-phosphate + H2O -> Phosphate + 2-Dehydro-3-deoxy-D-arabino-heptonate 7-phosphate  (cytoplasm)
   Genes: fig|85698.283.peg.4281 or fig|85698.283.peg.2328
   Rhea 14718, 14719; KEGG R01826; MetaNetX MNXR97218

2. 3-dehydroquinate synthase, EC 4.2.3.4
   2-Dehydro-3-deoxy-D-arabino-heptonate 7-phosphate -> Phosphate + 3-Dehydroquinate  (cytoplasm)
   Genes: fig|85698.283.peg.119
   Rhea 21968, 21970; KEGG R03083; MetaNetX MNXR97447

3. 3-dehydroquinate dehydratase, irreversible, EC 4.2.1.10
   3-Dehydroquinate -> 3-Dehydroshikimate + H2O  (cytoplasm)
   Genes: fig|85698.283.peg.5437
   Rhea 21099, 21097; KEGG R03084; MetaNetX MNXR97449

4. Shikimate dehydrogenase, EC 1.1.1.25, 1.1.1.282
   H+ + 3-Dehydroshikimate + NADPH <-> Shikimate + NADP+  (cytoplasm)
   Genes: fig|85698.283.peg.5449 or fig|85698.283.peg.5449 or fig|85698.283.peg.3748 or fig|85698.283.peg.506
   Rhea 17739, 17738; KEGG R02413; MetaNetX MNXR104378

5. Shikimate kinase, EC 2.7.1.71
   Shikimate + ATP -> H+ + ADP + Shikimate 5-phosphate  (cytoplasm)
   Genes: fig|85698.283.peg.118
   Rhea 13121, 13122; KEGG R02412; MetaNetX MNXR104379

6. 3-phosphoshikimate 1-carboxyvinyltransferase, EC 2.5.1.19
   Phosphoenolpyruvate + Shikimate 5-phosphate <-> Phosphate + 5-O-(1-Carboxyvinyl)-3-phosphoshikimate  (cytoplasm)
   Genes: fig|85698.283.peg.4458
   Rhea 21259, 21257; KEGG R03460; MetaNetX MNXR103226

7. Chorismate synthase, EC 4.2.3.5
   5-O-(1-Carboxyvinyl)-3-phosphoshikimate -> Phosphate + Chorismate  (cytoplasm)
   Genes: fig|85698.283.peg.1577
   Rhea 21020, 21023; KEGG R01714; MetaNetX MNXR96709

8. Anthranilate synthase, EC 4.1.3.27
   Chorismate + L-Glutamine -> H+ + L-Glutamate + Anthranilate + Pyruvate  (cytoplasm)
   Genes: fig|85698.283.peg.5702 and (fig|85698.283.peg.5701 or fig|85698.283.peg.5701 or fig|85698.283.peg.5701)
   Rhea 21734, 21733; KEGG R00986; MetaNetX MNXR95843

9. Anthranilate phosphoribosyltransferase, EC 2.4.2.18
   Anthranilate + 5-Phospho-alpha-D-ribose 1-diphosphate -> N-(5-Phospho-D-ribosyl)anthranilate + Diphosphate  (cytoplasm)
   Genes: fig|85698.283.peg.5703
   Rhea 11771, 11770; KEGG R01073; MetaNetX MNXR95842

10. Phosphoribosylanthranilate isomerase (irreversible), EC 5.3.1.24
   N-(5-Phospho-D-ribosyl)anthranilate -> 1-(2-Carboxyphenylamino)-1-deoxy-D-ribulose 5-phosphate  (cytoplasm)
   Genes: fig|85698.283.peg.1599 or fig|85698.283.peg.1599
   Rhea 21543, 21542; KEGG R03509; MetaNetX MNXR103156

11. Indole-3-glycerol-phosphate synthase, EC 4.1.1.48
   H+ + 1-(2-Carboxyphenylamino)-1-deoxy-D-ribulose 5-phosphate -> C'-(3-Indolyl)-glycerol 3-phosphate + H2O + CO2  (cytoplasm)
   Genes: fig|85698.283.peg.5704
   Rhea 23476, 23479; KEGG R03508; MetaNetX MNXR100814

12. Tryptophan synthase (indoleglycerol phosphate), EC 4.1.2.8, 4.2.1.20
   C'-(3-Indolyl)-glycerol 3-phosphate -> Glyceraldehyde 3-phosphate + Indole  (cytoplasm)
   Genes: (fig|85698.283.peg.3153 or fig|85698.283.peg.4602) and (fig|85698.283.peg.4601 or fig|85698.283.peg.3152)
   Rhea 14082, 14081; KEGG R02340; MetaNetX MNXR99889

13. Tryptophanase (L-tryptophan), EC 4.1.99.1
   L-Tryptophan + H2O <-> Ammonium + Indole + Pyruvate  (cytoplasm)
   Genes: fig|85698.283.peg.4406
   Rhea 19556, 19553; KEGG R00673; MetaNetX MNXR104941

14. Tryptophan synthase (indole), EC 4.2.1.122, 4.2.1.20
   L-Serine + Indole -> L-Tryptophan + H2O  (cytoplasm)
   Genes: (fig|85698.283.peg.4602 or fig|85698.283.peg.3153) and (fig|85698.283.peg.4601 or fig|85698.283.peg.3152)
   Rhea 26436, 26435; KEGG R00674; MetaNetX MNXR104946

15. Tryptophan synthase (indoleglycerol phosphate), EC 4.2.1.20
   L-Serine + C'-(3-Indolyl)-glycerol 3-phosphate -> Glyceraldehyde 3-phosphate + L-Tryptophan + H2O  (cytoplasm)
   Genes: (fig|85698.283.peg.4602 or fig|85698.283.peg.3153) and (fig|85698.283.peg.4601 or fig|85698.283.peg.3152)
   Rhea 10535, 10533; KEGG R02722; MetaNetX MNXR104343

16. Phenylalanine transaminase, EC 2.6.1.57, 2.6.1.5, 2.6.1.9, 2.6.1.1
   2-Oxoglutarate + L-Phenylalanine <-> Phenylpyruvate + L-Glutamate  (cytoplasm)
   Genes: fig|85698.283.peg.5458 or fig|85698.283.peg.4848 or fig|85698.283.peg.1718 or fig|85698.283.peg.2655 or fig|85698.283.peg.2738 or fig|85698.283.peg.3219 or fig|85698.283.peg.3493 or fig|85698.283.peg.3727 or fig|85698.283.peg.4025 or fig|85698.283.peg.4025 or fig|85698.283.peg.364 or fig|85698.283.peg.24 or fig|85698.283.peg.4460 or fig|85698.283.peg.3243 or fig|85698.283.peg.5886 or fig|85698.283.peg.1543
   Rhea 25153, 25155; KEGG R00694; MetaNetX MNXR126234

17. Tyrosine transaminase, EC 2.6.1.57, 2.6.1.5, 2.6.1.9, 2.6.1.1
   2-Oxoglutarate + L-Tyrosine <-> 3-(4-Hydroxyphenyl)pyruvate + L-Glutamate  (cytoplasm)
   Genes: fig|85698.283.peg.3243 or fig|85698.283.peg.5016
   Rhea 15094, 15096; KEGG R00734; MetaNetX MNXR105000

18. Prephenate dehydratase, EC 4.2.1.91, 4.2.1.51
   H+ + Prephenate <-> Phenylpyruvate + H2O + CO2  (cytoplasm)
   Genes: fig|85698.283.peg.3035
   Rhea 21648, 21649; KEGG R01373; MetaNetX MNXR126086

19. Chorismate mutase, EC 5.4.99.5
   Chorismate -> Prephenate  (cytoplasm)
   Genes: fig|85698.283.peg.4461
   Rhea 13897, 13899; KEGG R01715; MetaNetX MNXR96708

20. Prephenate dehydrogenase, EC 1.3.1.12
   NAD+ + Prephenate -> 3-(4-Hydroxyphenyl)pyruvate + NADH + CO2  (cytoplasm)
   Genes: fig|85698.283.peg.4459
   Rhea 13872, 13870; KEGG R01728; MetaNetX MNXR103121

21. Quinate dehydrogenase (NADP)
   NADP+ + Quinate -> 2 H+ + 3-Dehydroquinate + NADPH  (cytoplasm)
   Genes: fig|85698.283.peg.506

22. Quinate dehydrogenase, EC 1.1.1.24, 1.1.1.282
   NAD+ + Quinate -> 2 H+ + 3-Dehydroquinate + NADH  (cytoplasm)
   Genes: fig|85698.283.peg.506
   Rhea 22365, 22367; KEGG R01872; MetaNetX MNXR103398

Subsystem: Tyrosine, Tryptophan, and Phenylalanine Metabolism